One subsystem of 43771.9 (emmamglass/PATHGENN), a genome-scale metabolic model of Corynebacterium urealyticum: 9 reactions and 13 genes.
The model file names no subsystems; reactions are grouped by the subsystem or pathway that their identifiers have in BiGG, VMH, KEGG or MetaCyc, so a group may be only a fragment of its pathway.
The model names genes by KEGG entries, such as mta:Moth_1678. These are probably homologs, not this organism's own genes.

- (R)-S-Lactoylglutathione + H2O <-> GSH + D-Lactate + H+ in the cytosol. Glyoxalase Ii (EC 3.1.2.6), encoded by mta:Moth_1678 or haxi:HAALTHF_35130n or cur:cu0946 or tli:Tlie_0619.
- (R)-S-Lactoylglutathione <-> GSH + 2-Oxopropanal in the cytosol. (R)-S-Lactoylglutathione methylglyoxal-lyase (isomerizing) (EC 4.4.1.5), encoded by nmr:Nmar_0853.
- D-Lactaldehyde + NAD <-> 2-Oxopropanal + NADH + H+ in the cytosol. D-Lactaldehyde Dehydrogenase (EC 1.1.1.21, 1.1.1.78, 1.1.1.79), encoded by bhk:B4U37_21225.
- Acetylphosphate + H2O -> Acetate + Phosphate + H+ in the cytosol. Acylphosphatase (EC 3.6.1.7), encoded by cur:cu0791.
- Ferricytochrome b1 + H2O + Pyruvate <-> Ferrocytochrome b1 + CO2 + Acetate + 2 H+ in the cytosol. Pyruvate:Ubiquinone Oxidoreductase (EC 1.2.5.1), encoded by cur:cu0649.
- H2O + Acetyl-CoA -> CoA + Acetate + H+ in the cytosol. Acetyl-CoA hydrolase (EC 3.1.2.1), encoded by rle:pRL90030.
- H2O + Acetyl-CoA + Glyoxalate -> CoA + H+ + L-Malate in the cytosol. Malate Synthase (EC 2.3.3.9, 4.1.3.2), encoded by cur:cu0192 or cur:cu0198.
- FAD + L-Malate <-> Oxaloacetate + FADH2 in the cytosol. (S)-Malate:(acceptor) oxidoreductase (EC 1.1.5.4), encoded by cur:cu0842.
- NTP + Pyruvate <-> NDP + Phosphoenolpyruvate + H+ in the cytosol. NTP:pyruvate O2-phosphotransferase (EC 2.7.1.40), encoded by cur:cu1161.

Genes: mta:Moth_1678, haxi:HAALTHF_35130n, cur:cu0946, tli:Tlie_0619, cur:cu0791, rle:pRL90030, cur:cu0842, bhk:B4U37_21225, nmr:Nmar_0853, cur:cu0192, cur:cu0198, cur:cu1161, cur:cu0649

Subsystem: Pyruvate metabolism